gapfilled_cpd00201_c0 (C-CoMP-STC/GEM-mit1002): Riboflavin metabolism
Organism: an organism or community that the file does not name
9 reactions and 6 genes.
The model file names no subsystems; reactions are grouped by the subsystem or pathway that their identifiers have in BiGG, VMH, KEGG or MetaCyc, so a group may be only a fragment of its pathway.

1. D-ribulose 5-phosphate formate-lyase (L-3,4-dihydroxybutan-2-one 4-phosphate-forming) (rxn05040_c0), EC 4.1.99.12
   D-Ribulose5-phosphate → Formate + H+ + 3-4-dihydroxy-2-butanone4-phosphate  (cytosol)
   Genes: 2608

2. 5-amino-6-(D-ribitylamino)uracil butanedionetransferase (rxn03080_c0), EC 2.5.1.78
   4--1-D-Ribitylamino-5-aminouracil + 3-4-dihydroxy-2-butanone4-phosphate → 2 H2O + Phosphate + H+ + 6-7-Dimethyl-8--1-D-ribityllumazine  (cytosol)
   Genes: 2607

3. 6,7-Dimethyl-8-(1-D-ribityl)lumazine:6,7-dimethyl-8-(1-D-ribityl)lumazine 2,3-butanediyltransferase (rxn00048_c0), EC 2.5.1.9
   H+ + 2 6-7-Dimethyl-8--1-D-ribityllumazine → Riboflavin + 4--1-D-Ribitylamino-5-aminouracil  (cytosol)
   Genes: 2609

4. ATP:riboflavin 5'-phosphotransferase (rxn00392_c0), EC 2.7.1.26
   ATP + Riboflavin → ADP + FMN + H+  (cytosol)
   Genes: 2653

5. ATP:FMN adenylyltransferase (rxn00122_c0), EC 2.7.7.2
   ATP + FMN → PPi + FAD  (cytosol)
   Genes: 2653

6. GTP 7,8-8,9-dihydrolase (diphosphate-forming) (rxn00300_c0), EC 3.5.4.25
   3 H2O + GTP → PPi + Formate + 3 H+ + 2,5-Diamino-6-(5'-phosphoribosylamino)-4-pyrimidineone  (cytosol)
   Genes: 138 or 2608

7. 2,5-Diamino-6-hydroxy-4-(5-phosphoribosylamino)-pyrimidine 2-aminohydrolase (rxn02475_c0), EC 3.5.4.26
   H2O + H+ + 2,5-Diamino-6-(5'-phosphoribosylamino)-4-pyrimidineone → NH3 + 5-Amino-6--5-phosphoribosylaminouracil  (cytosol)
   Genes: 2610

8. 5-amino-6-(5-phosphoribitylamino)uracil:NADP+ 1'-oxidoreductase (rxn02474_c0), EC 1.1.1.193
   NADP + 5-Amino-6--5-phosphoribitylaminouracil ⇌ NADPH + H+ + 5-Amino-6--5-phosphoribosylaminouracil  (cytosol)
   Genes: 2610

9. 2,5-diamino-6-ribitylamino-4(3H)-pyrimidinone 5'-phosphate deaminase (rxn10506_c0), EC 3.5.4.-
   H2O + H+ + 2,5-diamino-6-ribitylamino-4(3H)-pyrimidinone 5'-phosphate → NH3 + 5-Amino-6--5-phosphoribitylaminouracil  (cytosol)
   Genes: 2610